One subsystem of AGORA2 Escherichia coli MS 115 1, a genome-scale metabolic model of Escherichia coli MS 115 1, version 2.01: 33 reactions and 35 genes.

reaction | equation | compartment | EC | gene rule | PMID
acyl-CoA dehydrogenase (Isobutiryl-CoA) | 2 isobutyryl-CoA(4-) + O2 → 2 2-Methylprop-2-enoyl-CoA + 2 Water | cytosol | 1.3.8.1 | HMPREF9540_RS08370 | -
(2S)-alpha-Leucine 2,3-aminomutase | L-leucine ⇌ (3R)-beta-Leucine | cytosol | - | HMPREF9540_RS12130 | -
dihydroxy-acid dehydratase (2,3-dihydroxy-3-methylbutanoate) | (R)-2,3-Dihydroxy-3-methylbutanoate → 3-methyl-2-oxobutanoate + Water | cytosol | 4.2.1.9 | 749537.3.4877.peg | -
3-methyl-2-oxobutanoate synthase | 3-Carboxy-3-hydroxy-4-methylpentanoate + Coenzyme A + proton ⇌ 3-methyl-2-oxobutanoate + Acetyl-CoA + Water | cytosol | 2.3.3.13, 4.1.3.12 | 749537.3.3168.peg | -
Valine Transaminase | 2-Oxoglutarate + L-valine ⇌ 3-methyl-2-oxobutanoate + L-glutamate | cytosol | 2.6.1.42, 2.6.1.6 | 749537.3.4878_18.peg | -
Valine-pyruvate aminotransferase, reversible | Pyruvate + L-valine ⇌ 3-methyl-2-oxobutanoate + L-alanine | cytosol | 2.6.1.66 | 749537.3.3908.peg | -
Isoleucine Transaminase | 2-Oxoglutarate + L-isoleucine ⇌ 3-methyl-2-oxopentanoate + L-glutamate | cytosol | 2.6.1.42 | 749537.3.4878_18.peg | -
2-oxoisovalerate dehydrogenase (acylating; 3-methyl-2-oxopentanoate) | 3-methyl-2-oxopentanoate + Coenzyme A + Nicotinamide adenine dinucleotide → 2-methylbutanoyl-CoA(4-) + Carbon dioxide + Nicotinamide adenine dinucleotide - reduced | cytosol | 1.2.1.25 | - | -
(S)-2-methylbutanoyl-CoA:oxygen 2,3-oxidoreductase | 2 2-methylbutanoyl-CoA(4-) + O2 → 2 2-methylcrotonoyl-CoA(4-) + 2 Water | cytosol | 1.3.8.1 | HMPREF9540_RS08370 | -
Leucine Transaminase | 2-Oxoglutarate + L-leucine ⇌ 4-methyl-2-oxopentanoate + L-glutamate | cytosol | 2.6.1.42, 2.6.1.6, 2.6.1.67 | 749537.3.4878_18.peg | -
2-oxoisovalerate dehydrogenase (acylating; 4-methyl-2-oxopentaoate) | 4-methyl-2-oxopentanoate + Coenzyme A + Nicotinamide adenine dinucleotide ⇌ Carbon dioxide + Isovaleryl-CoA + Nicotinamide adenine dinucleotide - reduced | cytosol | 1.2.1.25 | - | -
3 hydroxyisobutyrate dehydrogenase | 3-hydroxy-2-methylpropanoate + Nicotinamide adenine dinucleotide → 2-methyl-3-oxopropanoate + proton + Nicotinamide adenine dinucleotide - reduced | cytosol | 1.1.1.31 | HMPREF9540_RS12490 or HMPREF9540_RS07030 | -
(2R,3S)-3-methylmalate:NAD+ oxidoreductase | D-erythro-3-Methylmalate + Nicotinamide adenine dinucleotide → 2-Oxobutanoate + Carbon dioxide + Nicotinamide adenine dinucleotide - reduced | cytosol | - | 749537.3.3167.peg | -
(S)-2-Aceto-2-hydroxybutanoate pyruvate-lyase (carboxylating) | 2-Oxobutanoate + Hydroxy ethyl Thiamin diphosphate ⇌ (S)-2-Aceto-2-hydroxybutanoate + Thiamine diphosphate | cytosol | 2.2.1.6 | 749537.3.1264_6.peg or 749537.3.1265_7.peg or 749537.3.3174_6.peg or 749537.3.3175_7.peg or 749537.3.4879_7.peg or 749537.3.4880_6.peg | -
(S)-2-Aceto-2-hydroxybutanoate isomerase | (S)-2-Aceto-2-hydroxybutanoate ⇌ (R)-3-Hydroxy-3-methyl-2-oxopentanoate | cytosol | 1.1.1.86, 5.4.99.3 | (HMPREF9540_RS00055 or WP_001295253.1) or (WP_001295253.1 or HMPREF9540_RS00055) | -
(R)-2,3-Dihydroxy-3-methylpentanoate:NADP+ oxidoreductase | (R)-2,3-Dihydroxy-3-methylpentanoate + Nicotinamide adenine dinucleotide phosphate ⇌ (R)-3-Hydroxy-3-methyl-2-oxopentanoate + proton + Nicotinamide adenine dinucleotide phosphate - reduced | cytosol | 1.1.1.86 | (HMPREF9540_RS00055 or WP_001295253.1) or (HMPREF9540_RS00055 or WP_001295253.1) | -
ketol-acid reductoisomerase (2-Acetolactate) | (S)-2-Aceto-2-hydroxybutanoate + proton + Nicotinamide adenine dinucleotide phosphate - reduced ⇌ (R)-2,3-Dihydroxy-3-methylpentanoate + Nicotinamide adenine dinucleotide phosphate | cytosol | 1.1.1.86 | 749537.3.4874.peg | -
Dihydroxy-acid dehydratase (2,3-dihydroxy-3-methylpentanoate) | (R)-2,3-Dihydroxy-3-methylpentanoate → 3-methyl-2-oxopentanoate + Water | cytosol | 4.2.1.9 | 749537.3.4877.peg | -
pyruvatethiamin diphosphate acetaldehydetransferase | proton + Pyruvate + Thiamine diphosphate → Carbon dioxide + Hydroxy ethyl Thiamin diphosphate | cytosol | 2.2.1.6 | ((HMPREF9540_RS16535 or WP_001300383.1 or HMPREF9540_RS00030 or HMPREF9540_RS07845) and (HMPREF9540_RS16540 or HMPREF9540_RS07850 or HMPREF9540_RS00025)) or (HMPREF9540_RS07680 or WP_000003820.1) or WP_000168461.1 | -
2-Acetolactate pyruvate-lyase (carboxylating) | (S)-2-Acetolactate + Thiamine diphosphate ⇌ Hydroxy ethyl Thiamin diphosphate + Pyruvate | cytosol | 2.2.1.6 | 749537.3.1264_6.peg or 749537.3.1265_7.peg or 749537.3.3174_6.peg or 749537.3.3175_7.peg or 749537.3.4879_7.peg or 749537.3.4880_6.peg | -
acetolactate synthase | proton + 2 Pyruvate → (S)-2-Acetolactate + Carbon dioxide | cytosol | 2.2.1.6 | WP_000168461.1 | -
(S)-2-Acetolactate isomerase | (S)-2-Acetolactate ⇌ 2-Oxo-3-hydroxyisovalerate | cytosol | 5.4.99.3, 1.1.1.86 | 749537.3.4874.peg | -
ketol-acid reductoisomerase (2,3-dihydroxy-3-methylbutanoate) | (R)-2,3-Dihydroxy-3-methylbutanoate + Nicotinamide adenine dinucleotide phosphate ⇌ 2-Oxo-3-hydroxyisovalerate + proton + Nicotinamide adenine dinucleotide phosphate - reduced | cytosol | 1.1.1.86 | 749537.3.4874.peg | -
ketol-acid reductoisomerase (2,3-dihydroxy-3-methylbutanoate) | (R)-2,3-Dihydroxy-3-methylbutanoate + Nicotinamide adenine dinucleotide phosphate ⇌ (S)-2-Acetolactate + proton + Nicotinamide adenine dinucleotide phosphate - reduced | cytosol | 1.1.1.86 | 749537.3.4874.peg | -
Lipoamide synthase | S-Acetyldihydrolipoamide + Thiamine diphosphate → Hydroxy ethyl Thiamin diphosphate + lipoamide | cytosol | 1.2.4.1 | HMPREF9540_RS07680 or WP_000003820.1 | -
3-isopropylmalate dehydrogenase (EC 1.1.1.85) | 3-Carboxy-2-hydroxy-4-methylpentanoate + Nicotinamide adenine dinucleotide ⇌ 3-Carboxy-4-methyl-2-oxopentanoate + proton + Nicotinamide adenine dinucleotide - reduced | cytosol | 1.1.1.85 | 749537.3.3167.peg | -
2-Oxo-4-methyl-3-carboxypentanoate decarboxylation | 3-Carboxy-4-methyl-2-oxopentanoate + proton → 4-methyl-2-oxopentanoate + Carbon dioxide | cytosol | 1.1.1.85 | - | -
3-isopropylmalate dehydratase | 3-Carboxy-2-hydroxy-4-methylpentanoate ⇌ 2-Isopropylmaleate + Water | cytosol | 4.2.1.33 | 749537.3.3165_16.peg or 749537.3.3166_15.peg | -
2-isopropylmalate hydratase | 2-Isopropylmaleate + Water ⇌ 3-Carboxy-3-hydroxy-4-methylpentanoate | cytosol | 4.2.1.33 | 749537.3.3165_16.peg or 749537.3.3166_15.peg | -
2-Methylacetyl-CoA thiolase | 2-methylacetoacetyl-CoA(4-) + Coenzyme A → Acetyl-CoA + Propanoyl-CoA | cytosol | 2.3.1.16 | WP_000531954.1 or HMPREF9540_RS12495 | -
Methylmalonyl Coenzyme A Decarboxylase | proton + (S)-methylmalonyl-CoA(5-) → Carbon dioxide + Propanoyl-CoA | cytosol | 4.1.1.9 | WP_000122080.1 or HMPREF9540_RS01110 | -
(2R,3S)-2-methylmalyl-CoA hydro-lyase (2-methylfumaryl-CoA-forming) | L-erythro-3-Methylmalyl-CoA ⇌ Water + proton + Mesaconyl-CoA | cytosol | - | HMPREF9540_RS12490 or HMPREF9540_RS07030 | -
methylmalonate-semialdehyde dehydrogenase (propanol) | Coenzyme A + Nicotinamide adenine dinucleotide + Propanal → proton + Nicotinamide adenine dinucleotide - reduced + Propanoyl-CoA | cytosol | 1.2.1.27 | HMPREF9540_RS05330 | -

Genes: HMPREF9540_RS00055, WP_001295253.1, 749537.3.3168.peg, 749537.3.1264_6.peg, 749537.3.1265_7.peg, 749537.3.3174_6.peg, 749537.3.3175_7.peg, 749537.3.4879_7.peg, 749537.3.4880_6.peg, WP_000168461.1, HMPREF9540_RS16535, WP_001300383.1, HMPREF9540_RS00030, HMPREF9540_RS07845, HMPREF9540_RS16540, HMPREF9540_RS07850, HMPREF9540_RS00025, HMPREF9540_RS07680, WP_000003820.1, HMPREF9540_RS08370, 749537.3.4874.peg, HMPREF9540_RS12130, 749537.3.4877.peg, HMPREF9540_RS12490, HMPREF9540_RS07030, 749537.3.4878_18.peg, 749537.3.3167.peg, 749537.3.3165_16.peg, 749537.3.3166_15.peg, WP_000531954.1, HMPREF9540_RS12495, WP_000122080.1, HMPREF9540_RS01110, HMPREF9540_RS05330, 749537.3.3908.peg

Subsystem: Valine, leucine, and isoleucine metabolism